Cardiolipin Biosynthesis CL(8:0/10:0/14:0/a-17:0) (SMP0304258)

Organism: Mus musculus
Category: Metabolite Pathway / Metabolic

Description:
Cardiolipin (CL) is an important component of the inner mitochondrial membrane where it constitutes about 20% of the total lipid composition. It is essential for the optimal function of numerous enzymes that are involved in mitochondrial energy metabolism (Wikipedia). Cardiolipin biosynthesis occurs mainly in the mitochondria, but there also exists an alternative synthesis route for CDP-diacylglycerol that takes place in the endoplasmic reticulum. This second route may supplement this pathway. All membrane-localized enzymes are coloured dark green in the image. First, dihydroxyacetone phosphate (or glycerone phosphate) from glycolysis is used by the cytosolic enzyme glycerol-3-phosphate dehydrogenase [NAD(+)] to synthesize sn-glycerol 3-phosphate. Second, the mitochondrial outer membrane enzyme glycerol-3-phosphate acyltransferase esterifies an acyl-group to the sn-1 position of sn-glycerol 3-phosphate to form 1-acyl-sn-glycerol 3-phosphate (lysophosphatidic acid or LPA). Third, the enzyme 1-acyl-sn-glycerol-3-phosphate acyltransferase converts LPA into phosphatidic acid (PA or 1,2-diacyl-sn-glycerol 3-phosphate) by esterifying an acyl-group to the sn-2 position of the glycerol backbone. PA is then transferred to the inner mitochondrial membrane to continue cardiolipin synthesis. Fourth, magnesium-dependent phosphatidate cytidylyltransferase catalyzes the conversion of PA into CDP-diacylglycerol. Fifth, CDP-diacylglycerol--glycerol-3-phosphate 3-phosphatidyltransferase synthesizes phosphatidylglycerophosphate (PGP). Sixth, phosphatidylglycerophosphatase and protein-tyrosine phosphatase dephosphorylates PGP to form phosphatidylglycerol (PG). Last, cardiolipin synthase catalyzes the synthesis of cardiolipin by transferring a phosphatidyl group from a second CDP-diacylglycerol to PG. It requires a divalent metal cation cofactor.

Reactions among these elements:
1. Dihydroxyacetone phosphate + NADH => Glycerol 3-phosphate + NAD; catalysed by Glycerol-3-phosphate dehydrogenase [NAD(+)], cytoplasmic (Gpd1)
2. Octanoyl-CoA + Glycerol 3-phosphate => Coenzyme A + LysoPA(8:0/0:0); catalysed by Glycerol-3-phosphate acyltransferase (Gpam)

Proteins:
Glycerol-3-phosphate dehydrogenase [NAD(+)], cytoplasmic (Gpd1, P13707); Glycerol-3-phosphate dehydrogenase [NAD(+)], cytoplasmic (Gpd1, Q5DTS5); 1-Acyl-sn-glycerol-3-phosphate acyltransferase epsilon (Agpat5, Q9D1E8); 1-acyl-sn-glycerol-3-phosphate acyltransferase epsilon (Agpat5, Q8CGN6); Phosphatidate cytidylyltransferase 2 (Cds2, Q99L43); Phosphatidate cytidylyltransferase 2 (Cds2, Q6NSU1); CDP-diacylglycerol--glycerol-3-phosphate 3-phosphatidyltransferase, mitochondrial (Pgs1, Q8BHF7); CDP-diacylglycerol--glycerol-3-phosphate 3-phosphatidyltransferase, mitochondrial (Pgs1, Q8R4R7); Phosphatidylglycerophosphatase and protein-tyrosine phosphatase 1 (Ptpmt1, Q66GT5); Phosphatidylglycerophosphatase and protein-tyrosine phosphatase 1 (Ptpmt1, Q9D622); Glycerol-3-phosphate acyltransferase; Cardiolipin synthase

Genes in the diagram:
Gpam, Crls1

Metabolites:
Coenzyme A; Cytidine monophosphate; Cytidine triphosphate; Decanoyl-CoA; Dihydroxyacetone phosphate; Glycerol 3-phosphate; Hydrogen Ion; LysoPA(8:0/0:0); NAD; NADH; Octanoyl-CoA; PA(8:0/10:0); PG(16:0/16:0); Phosphate; Pyrophosphate; Water

References:
PMID 3027100, PMID 3755721, PMID 3015943, PMID 1721057, PMID 16682971, PMID 16141072